AGORA2 Streptococcus mutans U138: Cell wall biosynthesis
Organism: Streptococcus mutans U138
61 reactions and 35 genes.

1. R07384 (CDPEAS)
   CMP + 2 H+ + Plasmenylethanolamine <-> 1-Alkenyl-2-acylglycerol + CDP-ethanolamine(1-)  (cytosol)
   Genes: WP_002265282.1 or SMU60_RS03145

2. CDP-glycerol polyglycerophosphate glycerophosphotransferase (CDPGLYCGPT)
   N-Acetyl-beta-D-mannosaminyl-1,4-N-acetyl-D- glucosaminyldiphosphoundecaprenol + 45 CDPglycerol <-> 45 CMP + 45 H+ + Prenol-45n teichoic acid  (cytosol)

3. D-alanine-polyphosphoribitol ligase (ALAPGPL)
   45 D-alanine + 45 ATP + Prenol-45n teichoic acid -> 45 AMP + 45 H2O + 45 Diphosphate + Prenol-45n teichoic acid-alanine substituted  (cytosol)
   Genes: (SMU60_RS04210 or dltC [WP_002262584.1]) and SMU60_RS04200 and SMU60_RS04215 and SMU60_RS04205

4. Teichoic acid D-alanine substituted export (TECAAE)
   Peptidoglycan polymer (n-1 subunits) + Prenol-45n teichoic acid-alanine substituted <-> glycerol teichoic acid (n=45), linked, D-ala substituted + Undecaprenyl phosphate  (cytosol)

5. UDP-N-acetylglucosamine:undecaprenylphosphate N-acetylglucosamine -1-phosphate transferase (ACGAMT), EC 2.7.8.33
   UDP-N-acetyl-alpha-D-glucosamine(2-) + Undecaprenyl phosphate -> UMP + Undecaprenyl diphospho N-acetyl-glucosamine  (cytosol)
   Genes: SMU60_RS04370

6. Minor teichoic acid synthesis (n=30) (TECA4S)
   H2O + 30 UDP-N-acetyl-D-galactosamine(2-) + 30 UDPglucose <-> minor teichoic acid (acetylgalactosamine glucose phosphate, n=30) + 30 UDP + 30 UMP  (cytosol)

7. phospho-N-acetylmuramoyl-pentapeptide-transferase (gamma-glutamate) (PAPPT2), EC 2.7.8.13
   UDP-N-acetylmuramoyl-L-alanyl-gamma-D-glutamyl-L-lysyl-D-alanyl-D-alanine + Undecaprenyl phosphate -> Undecaprenyl-diphospho-N-acetylmuramoyl-L-alanyl-gamma-D-glutamyl-L-lysyl-D-alanyl-D-alanine + UMP  (cytosol)
   Genes: SMU60_RS03145 or WP_002265282.1

8. UDP-N-acetylglucosamine-N-acetylmuramyl-(pentapeptide)pyrophosphoryl-undecaprenol N-acetylglucosamine transferase (UAGPT2), EC 2.4.1.227
   Undecaprenyl-diphospho-N-acetylmuramoyl-L-alanyl-gamma-D-glutamyl-L-lysyl-D-alanyl-D-alanine + UDP-N-acetyl-alpha-D-glucosamine(2-) -> H+ + Undecaprenyl-diphospho-N-acetylmuramoyl-(N-acetylglucosamine)-L-alanyl-gamma-D-glutamyl-L-lysyl-D-alanyl-D-alanine + UDP  (cytosol)
   Genes: SMU60_RS04660 or I6L88_RS06330 [WP_002262066.1]

9. glutamine synthetase (uaaGgla) (GLNSP2), EC 6.3.1.2
   ATP + Ammonium + Undecaprenyl-diphospho-N-acetylmuramoyl-(N-acetylglucosamine)-L-alanyl-gamma-D-glutamyl-L-lysyl-D-alanyl-D-alanine -> ADP + H+ + phosphate + Undecaprenyl-diphospho-N-acetylmuramoyl-(N-acetylglucosamine)-L-alanyl-D-isoglutaminyl-L-lysyl-D-alanyl-D-alanine  (cytosol)
   Genes: SMU60_RS03500

10. phospho-N-acetylmuramoyl-pentapeptide-transferase (meso-2,6-diaminopimelate) (PAPPT3), EC 2.7.8.13
   Undecaprenyl phosphate + UDP-N-acetylmuramoyl-L-alanyl-D-glutamyl-meso-2,6-diaminopimeloyl-D-alanyl-D-alanine -> Undecaprenyl-diphospho-N-acetylmuramoyl-L-alanyl-D-glutamyl-meso-2,6-diaminopimeloyl-D-alanyl-D-alanine + UMP  (cytosol)
   Genes: SMU60_RS03145 or WP_002265282.1

11. UDP-N-acetylglucosamine-N-acetylmuramyl-(pentapeptide)pyrophosphoryl-undecaprenol N-acetylglucosamine transferase (UAGPT3), EC 2.4.1.227
   UDP-N-acetyl-alpha-D-glucosamine(2-) + Undecaprenyl-diphospho-N-acetylmuramoyl-L-alanyl-D-glutamyl-meso-2,6-diaminopimeloyl-D-alanyl-D-alanine -> H+ + Undecaprenyl-diphospho-N-acetylmuramoyl-(N-acetylglucosamine)-L-ala-D-glu-meso-2,6-diaminopimeloyl-D-ala-D-ala + UDP  (cytosol)
   Genes: SMU60_RS04660 or I6L88_RS06330 [WP_002262066.1]

12. glutamine synthetase (uaagmda) (GLNSP3), EC 6.3.1.2
   ATP + Ammonium + Undecaprenyl-diphospho-N-acetylmuramoyl-(N-acetylglucosamine)-L-ala-D-glu-meso-2,6-diaminopimeloyl-D-ala-D-ala -> ADP + H+ + phosphate + Undecaprenyl-diphospho-N-acetylmuramoyl-(N-acetylglucosamine)-L-alanyl-D-glutaminyl-meso-2,6-diaminopimeloyl-D-alanyl-D-alanine  (cytosol)
   Genes: SMU60_RS03500

13. Peptidoglycan subunit synthesis (PEPGLY)
   Peptidoglycan polymer (n-1 subunits) + H+ + Undecaprenyl-diphospho-N-acetylmuramoyl-(N-acetylglucosamine)-L-ala-D-glu-meso-2,6-diaminopimeloyl-D-ala-D-ala -> Peptidoglycan polymer (n subunits) + CO2 + Undecaprenyl diphosphate  (cytosol)
   Genes: SMU60_RS00670 or SMU60_RS01580 or SMU60_RS05795

14. undecaprenyl-diphosphatase (UDCPDP), EC 3.6.1.27
   H2O + Undecaprenyl diphosphate -> H+ + phosphate + Undecaprenyl phosphate  (cytosol)
   Genes: I6L88_RS07760 [WP_002275187.1] or SMU60_RS04360

15. Teichoic acid glucose substituted export (TECAGE)
   Peptidoglycan polymer (n-1 subunits) + Prenol-45n teichoic acid-glucose substituted <-> glycerol teichoic acid (n=45), linked, glucose substituted + Undecaprenyl phosphate  (cytosol)

16. Teichoic acid unsubstituted export (TECAUE)
   Peptidoglycan polymer (n-1 subunits) + Prenol-45n teichoic acid <-> glycerol teichoic acid (n=45), linked, unsubstituted + Undecaprenyl phosphate  (cytosol)

17. Polyglycerol-phosphate alpha-glucosyltransferase (PGPGT)
   Prenol-45n teichoic acid + 45 UDPglucose <-> 45 H+ + Prenol-45n teichoic acid-glucose substituted + 45 UDP  (cytosol)

18. Ethanolamine ammonia-lyase (ETHAAL), EC 4.3.1.7
   Ethanolamine -> Acetaldehyde + Ammonium  (cytosol)
   Genes: WP_002282298.1 or SMU60_RS06490

19. glucosamine-1-phosphate N-acetyltransferase (G1PACT), EC 2.3.1.157
   Acetyl-CoA + D-Glucosamine 1-phosphate -> N-Acetyl-D-glucosamine 1-phosphate + CoA + H+  (cytosol)
   Genes: SMU60_RS05200 and SMU60_RS05200

20. glutamine synthetase (uaaAgld) (GLNSP1), EC 6.3.1.2
   ATP + Ammonium + Undecaprenyl-diphospho-N-acetylmuramoyl-(N-acetylglucosamine)-L-alanyl-D-glutamyl-L-lysyl-D-alanyl-D-alanine -> ADP + H+ + phosphate + Undecaprenyl-diphospho-N-acetylmuramoyl-(N-acetylglucosamine)-L-alanyl-D-glutaminyl-L-lysyl-D-alanyl-D-alanine  (cytosol)
   Genes: SMU60_RS03500

21. Hexadecanoyl(palmitoyl)-glycerol-3-phosphate O-acyltransferase (HDG3PACT)
   Glycerol 3-phosphate + fa6coa,Iso-C16:0 CoA Isohexadecanoyl-CoA <-> 1-hexadecanoyl-sn-glycerol 3-phosphate + CoA  (cytosol)
   Genes: WP_002268210.1 or (SMU60_RS08310 and SMU60_RS00820)

22. isoheptadecanoyl-UDP-glucosyltransferase (monoglucosyl) (IHDUDPMG)
   1,2-Diisoheptadecanoyl-sn-glycerol + UDPglucose <-> H+ + Monoglucosyl-1,2 diisoheptadecanoylglycerol + UDP  (cytosol)

23. isoheptadecanoyl-UDP-glucosyltransferase (diglucosyl) (IHDUDPG)
   Monoglucosyl-1,2 diisoheptadecanoylglycerol + UDPglucose <-> Diglucosyl-1,2 diisoheptadecanoylglycerol + H+ + UDP  (cytosol)

24. isoheptadecanoyl-lipoteichoic acid synthesis (n=24), linked, unsubstituted (TECA1SI17), EC 2.7.8.12
   24 CDPglycerol + Diglucosyl-1,2 diisoheptadecanoylglycerol <-> 24 CMP + 24 H+ + Isoheptadecanoyllipoteichoic acid (n=24), linked, unsubstituted  (cytosol)

25. Isoheptadecanoyl-lipoteichoic acid synthesis n=24 linked glucose substituted (TECA2SI17)
   Isoheptadecanoyllipoteichoic acid (n=24), linked, unsubstituted + 24 UDPglucose <-> 24 H+ + Isoheptadecanoyllipoteichoic acid (n=24), linked, glucose substituted + 24 UDP  (cytosol)

26. Isoheptadecanoyl-lipoteichoic acid synthesis n=24 unlinked D-alanine substituted (TECA3SI17)
   24 D-alanine + 24 ATP + Isoheptadecanoyllipoteichoic acid (n=24), linked, unsubstituted -> 24 AMP + 24 H2O + Isoheptadecanoyllipoteichoic acid (n=24), linked, D-alanine substituted + 24 Diphosphate  (cytosol)
   Genes: SMU60_RS04215

27. isoheptadecanoyl-lipoteichoic acid synthesis (n=24), linked, N-acetylglucosamine substituted (TECA5SI17), EC 2.7.8.-
   Isoheptadecanoyllipoteichoic acid (n=24), linked, unsubstituted + 24 UDP-N-acetyl-alpha-D-glucosamine(2-) <-> 24 H+ + Isoheptadecanoyllipoteichoic acid (n=24), linked, N-acetyl-D-glucosamine + 24 UDP  (cytosol)
   Genes: SMU60_RS04370

28. phosphoglucosamine mutase (PGAMT), EC 5.4.2.10
   D-Glucosamine 1-phosphate <-> D-Glucosamine 6-phosphate  (cytosol)
   Genes: glmM [WP_002267731.1] or SMU60_RS05515

29. Stearoyl-glycerol-3-phosphate O-acyltransferase (SGAT)
   Glycerol 3-phosphate + Stearoyl-CoA (n-C18:0CoA) -> 1-octadecanoyl-sn-glycerol 3-phosphate + CoA  (cytosol)
   Genes: WP_002268210.1 or (SMU60_RS08310 and SMU60_RS00820)

30. Stearoyl-UDP-glucosyltransferase monoglucosyl (SUDPMGT)
   1,2-Diacyl-sn-glycerol (dioctadecanoyl, n-C18:0) + UDPglucose -> H+ + Monoglucosyl-1,2 distearoylglycerol + UDP  (cytosol)

31. Stearoyl-UDP-glucosyltransferase diglucosyl (SUDPDGT)
   Monoglucosyl-1,2 distearoylglycerol + UDPglucose -> Diglucosyl-1,2 distearoylglycerol + H+ + UDP  (cytosol)

32. stearoyl-lipoteichoic acid synthesis (n=24), linked, unsubstituted (TECA1S180), EC 2.7.8.12
   24 CDPglycerol + Diglucosyl-1,2 distearoylglycerol <-> 24 CMP + 24 H+ + Stearoyllipoteichoic acid (n=24), linked, unsubstituted  (cytosol)

33. Stearoyl-lipoteichoic acsd synthesis n=24 linked glucose substituted (TECA2S180)
   Stearoyllipoteichoic acid (n=24), linked, unsubstituted + 24 UDPglucose <-> 24 H+ + Stearoyllipoteichoic acid (n=24), linked, glucose substituted + 24 UDP  (cytosol)

34. Stearoyl-lipoteichoic acid synthesis n=24 unlinked D-alanine substituted (TECA3S180)
   24 D-alanine + 24 ATP + Stearoyllipoteichoic acid (n=24), linked, unsubstituted -> 24 AMP + 24 H2O + 24 Diphosphate + Stearoyllipoteichoic acid (n=24), linked, D-alanine substituted  (cytosol)
   Genes: SMU60_RS04215

35. stearoyl-lipoteichoic acid synthesis (n=24), linked, N-acetylglucosamine substituted (TECA5S180), EC 2.7.8.-
   Stearoyllipoteichoic acid (n=24), linked, unsubstituted + 24 UDP-N-acetyl-alpha-D-glucosamine(2-) <-> 24 H+ + Stearoyllipoteichoic acid (n=24), linked, N-acetyl-D-glucosamine + 24 UDP  (cytosol)
   Genes: SMU60_RS04370

36. Tetradecanoyl-CoA(myristoyl)-glycerol-3-phosphate O-acyltransferase (TDG3PACT)
   Glycerol 3-phosphate + Tetradecanoyl-CoA (n-C14:0CoA) <-> 1-tetradecanoyl-sn-glycerol 3-phosphate + CoA  (cytosol)
   Genes: WP_002268210.1 or (SMU60_RS08310 and SMU60_RS00820)

37. DTDP-4-Dehydrorhamnose 3, 5-Epimerase (TDPDRE), EC 5.1.3.13
   dTDP-4-dehydro-6-deoxy-alpha-D-glucose(2-) -> dTDP-4-dehydro-6-deoxy-L-mannose(2-)  (cytosol)
   Genes: SMU60_RS05380 or WP_002264623.1

38. anteisoheptadecanoyl-lipoteichoic acid synthesis (n=24), linked, unsubstituted (TECA1SAI17), EC 2.7.8.12
   24 CDPglycerol + Diglucosyl-1,2 dianteisoheptadecanoylglycerol <-> Anteisoheptadecanoyllipoteichoic acid (n=24), linked, unsubstituted + 24 CMP + 24 H+  (cytosol)

39. Anteisoheptadecanoyl-lipoteichoic acid synthesis n=24 linked glucose substituted (TECA2SAI17)
   Anteisoheptadecanoyllipoteichoic acid (n=24), linked, unsubstituted + 24 UDPglucose <-> Anteisoheptadecanoyllipoteichoic acid (n=24), linked, glucose substituted + 24 H+ + 24 UDP  (cytosol)

40. Anteisoheptadecanoyl-lipoteichoic acid synthesis n=24 unlinked D-alanine substituted (TECA3SAI17)
   Anteisoheptadecanoyllipoteichoic acid (n=24), linked, unsubstituted + 24 D-alanine + 24 ATP -> Anteisoheptadecanoyllipoteichoic acid (n=24), linked, D-alanine substituted + 24 AMP + 24 H2O + 24 Diphosphate  (cytosol)
   Genes: SMU60_RS04215

41. anteisoheptadecanoyl-lipoteichoic acid synthesis (n=24), linked, N-acetylglucosamine substituted (TECA5SAI17), EC 2.7.8.-
   Anteisoheptadecanoyllipoteichoic acid (n=24), linked, unsubstituted + 24 UDP-N-acetyl-alpha-D-glucosamine(2-) <-> Anteisoheptadecanoyllipoteichoic acid (n=24), linked, N-acetyl-D-glucosamine + 24 H+ + 24 UDP  (cytosol)
   Genes: SMU60_RS04370

42. Myristoyl-lipoteichoic acid synthesis n=24 unlinked D-alanine substituted (TECA3S140)
   24 D-alanine + 24 ATP + Myristoyllipoteichoic acid (n=24), linked, unsubstituted -> 24 AMP + 24 H2O + Myristoyllipoteichoic acid (n=24), linked, D-alanine substituted + 24 Diphosphate  (cytosol)
   Genes: SMU60_RS04215

43. Palmitoyl-lipoteichoic acid synthesis n=24 unlinked D-alanine substituted (TECA3S160)
   24 D-alanine + 24 ATP + Palmitoyllipoteichoic acid (n=24), linked, unsubstituted -> 24 AMP + 24 H2O + Palmitoyllipoteichoic acid (n=24), linked, D-alanine substituted + 24 Diphosphate  (cytosol)
   Genes: SMU60_RS04215

44. Anteisopentadecanoyl-lipoteichoic acid synthesis n=24 unlinked D-alanine substituted (TECA3SAI15)
   Anteisopentadecanoyllipoteichoic acid (n=24), linked, unsubstituted + 24 D-alanine + 24 ATP -> Anteisopentadecanoyllipoteichoic acid (n=24), linked, D-alanine substituted + 24 AMP + 24 H2O + 24 Diphosphate  (cytosol)
   Genes: SMU60_RS04215

45. Isotetradecanoyl-lipoteichoic acid synthesis n=24 unlinked D-alanine substituted (TECA3SI14)
   24 D-alanine + 24 ATP + Isotetradecanoyllipoteichoic acid (n=24), linked, unsubstituted -> 24 AMP + 24 H2O + Isotetradecanoyllipoteichoic acid (n=24), linked, D-alanine substituted + 24 Diphosphate  (cytosol)
   Genes: SMU60_RS04215

46. Isopentadecanoyl-lipoteichoic acid synthesis n=24 unlinked D-alanine substituted (TECA3SI15)
   24 D-alanine + 24 ATP + Isopentadecanoyllipoteichoic acid (n=24), linked, unsubstituted -> 24 AMP + 24 H2O + Isopentadecanoyllipoteichoic acid (n=24), linked, D-alanine substituted + 24 Diphosphate  (cytosol)
   Genes: SMU60_RS04215

47. Isohexadecanoyl-lipoteichoic acid synthesis n=24 unlinked D-alanine substituted (TECA3SI16)
   24 D-alanine + 24 ATP + Isohexadecanoyllipoteichoic acid (n=24), linked, unsubstituted -> 24 AMP + 24 H2O + Isohexadecanoyllipoteichoic acid (n=24), linked, D-alanine substituted + 24 Diphosphate  (cytosol)
   Genes: SMU60_RS04215

48. myristoyl-lipoteichoic acid synthesis (n=24), linked, N-acetylglucosamine substituted (TECA5S140), EC 2.7.8.-
   Myristoyllipoteichoic acid (n=24), linked, unsubstituted + 24 UDP-N-acetyl-alpha-D-glucosamine(2-) <-> 24 H+ + Myristoyllipoteichoic acid (n=24), linked, N-acetyl-D-glucosamine + 24 UDP  (cytosol)
   Genes: SMU60_RS04370

49. palmitoyl-lipoteichoic acid synthesis (n=24), linked, N-acetylglucosamine substituted (TECA5S160), EC 2.7.8.-
   Palmitoyllipoteichoic acid (n=24), linked, unsubstituted + 24 UDP-N-acetyl-alpha-D-glucosamine(2-) <-> 24 H+ + Palmitoyllipoteichoic acid (n=24), linked, N-acetyl-D-glucosamine + 24 UDP  (cytosol)
   Genes: SMU60_RS04370

50. anteisopentadecanoyl-lipoteichoic acid synthesis (n=24), linked, N-acetylglucosamine substituted (TECA5SAI15), EC 2.7.8.-
   Anteisopentadecanoyllipoteichoic acid (n=24), linked, unsubstituted + 24 UDP-N-acetyl-alpha-D-glucosamine(2-) <-> Anteisopentadecanoyllipoteichoic acid (n=24), linked, N-acetyl-D-glucosamine + 24 H+ + 24 UDP  (cytosol)
   Genes: SMU60_RS04370

51. isotetradecanoyl-lipoteichoic acid synthesis (n=24), linked, N-acetylglucosamine substituted (TECA5SI14), EC 2.7.8.-
   Isotetradecanoyllipoteichoic acid (n=24), linked, unsubstituted + 24 UDP-N-acetyl-alpha-D-glucosamine(2-) <-> 24 H+ + Isotetradecanoyllipoteichoic acid (n=24), linked, N-acetyl-D-glucosamine + 24 UDP  (cytosol)
   Genes: SMU60_RS04370

52. isopentadecanoyl-lipoteichoic acid synthesis (n=24), linked, N-acetylglucosamine substituted (TECA5SI15), EC 2.7.8.-
   Isopentadecanoyllipoteichoic acid (n=24), linked, unsubstituted + 24 UDP-N-acetyl-alpha-D-glucosamine(2-) <-> 24 H+ + Isopentadecanoyllipoteichoic acid (n=24), linked, N-acetyl-D-glucosamine + 24 UDP  (cytosol)
   Genes: SMU60_RS04370

53. isohexadecanoyl-lipoteichoic acid synthesis (n=24), linked, N-acetylglucosamine substituted (TECA5SI16), EC 2.7.8.-
   Isohexadecanoyllipoteichoic acid (n=24), linked, unsubstituted + 24 UDP-N-acetyl-alpha-D-glucosamine(2-) <-> 24 H+ + Isohexadecanoyllipoteichoic acid (n=24), linked, N-acetyl-D-glucosamine + 24 UDP  (cytosol)
   Genes: SMU60_RS04370

54. UDP-N-acetylenolpyruvoylglucosamine reductase (UAPGR), EC 1.1.1.158
   H+ + NADPH + UDP-N-acetyl-3-O-(1-carboxyvinyl)-D-glucosamine -> NADP+ + UDP-N-acetylmuramate  (cytosol)
   Genes: WP_002266938.1 or SMU60_RS06775

55. UDP-N-acetylmuramoyl-L-alanine synthetase (UAMAS), EC 6.3.2.8
   L-alanine + ATP + UDP-N-acetylmuramate -> ADP + H+ + phosphate + UDP-N-acetylmuramoyl-L-alanine  (cytosol)
   Genes: SMU60_RS04020

56. UDP-N-acetylmuramoyl-L-alanyl-D-glutamate synthetase (UAMAGS), EC 6.3.2.9
   ATP + D-Glutamate + UDP-N-acetylmuramoyl-L-alanine -> ADP + H+ + phosphate + UDP-N-acetylmuramoyl-L-alanyl-D-glutamate  (cytosol)
   Genes: SMU60_RS04655 or murD [WP_002270156.1]

57. UDP-N-acetylmuramoyl-L-alanyl-D-glutamate:L-lysine ligase (AMAGLL)
   ATP + L-lysine + UDP-N-acetylmuramoyl-L-alanyl-D-glutamate <-> ADP + H+ + phosphate + UDP-N-acetylmuramoyl-L-alanyl-alpha-D-glutamyl-L-lysine  (cytosol)
   Genes: WP_002268013.1 or SMU60_RS03280

58. UDP-N-acetylmuramoyl-L-alanyl-D-glutamyl-meso-2,6-diaminopimelate synthetase (UAAGDS), EC 6.3.2.13
   meso-2,6-Diaminoheptanedioate + ATP + UDP-N-acetylmuramoyl-L-alanyl-D-glutamate -> ADP + H+ + phosphate + UDP-N-acetylmuramoyl-L-alanyl-D-gamma-glutamyl-meso-2,6-diaminopimelate  (cytosol)
   Genes: I6L88_RS01375 [WP_002280180.1]

59. UDP-N-acetylmuramoyl-L-alanyl-D-glutamyl-meso-2,6-diaminopimeloyl-D-alanyl-D-alanine synthetase (UGMDDS), EC 6.3.2.15
   D-Alanyl-D-alanine + ATP + UDP-N-acetylmuramoyl-L-alanyl-D-gamma-glutamyl-meso-2,6-diaminopimelate -> ADP + H+ + phosphate + UDP-N-acetylmuramoyl-L-alanyl-D-glutamyl-meso-2,6-diaminopimeloyl-D-alanyl-D-alanine  (cytosol)

60. Undecaprenyl diphosphate synthase (UDCPDPS), EC 2.5.1.31
   Farnesyl diphosphate + 8 Isopentenyl diphosphate -> 8 Diphosphate + Undecaprenyl diphosphate  (cytosol)
   Genes: SMU60_RS07035

61. URFGTT, EC 2.1.1.-
   2-Octaprenyl-6-methoxy-1,4-benzoquinone + S-Adenosyl-L-methionine -> 2-Octaprenyl-3-methyl-6-methoxy-1,4-benzoquinone + S-Adenosyl-L-homocysteine + H+  (cytosol)